One subsystem of KBase model GCF_000186265.1, a genome-scale metabolic model of Cellulophaga algicola DSM 14237: 3 reactions and 5 genes.
The model file names no subsystems; reactions are grouped by the subsystem or pathway that their identifiers have in BiGG, VMH, KEGG or MetaCyc, so a group may be only a fragment of its pathway.

- H2O + GSH <-> L-Glutamate + Cys-Gly in the cytosol. glutathione gamma-glutamylaminopeptidase (EC 2.3.2.2, 3.4.19.13), encoded by CELAL_RS18910.
- H2O + Cys-Gly <-> Glycine + L-Cysteine in the cytosol. L-cysteinylglycine dipeptidase (EC 3.4.11.1, 3.4.11.2, 3.4.11.23), encoded by CELAL_RS11270 or (CELAL_RS19655 and CELAL_RS13735).
- NADP + 2 GSH <-> NADPH + H+ + Oxidized glutathione in the cytosol. glutathione:NADP+ oxidoreductase (EC 1.6.4.2, 1.8.1.7), encoded by CELAL_RS09295.

Subsystem: Glutathione metabolism